One subsystem of Path2Models BMID000000142056, a genome-scale metabolic model of Desulfovibrio piezophilus (strain DSM 21447 / JCM 15486 / C1TLV30): 2 reactions and 3 genes.
The model assigns no subsystems; reactions are grouped by the KEGG pathway of their KEGG reaction, so a group may be only a fragment of its pathway. Arrows are two-way because the pipeline did not curate directions.

- H2O + 4-nitrophenyl phosphate <=> H(+) + 4-nitrophenolate + phosphate in the intracellular. 4-Nitrophenyl phosphate phosphohydrolase (EC 3.1.3.1, 3.1.3.2, 3.1.3.41), encoded by BN4_10157.
- H2O + Benzoyl phosphate <=> 2 H(+) + benzoate + phosphate in the intracellular. Benzoyl phosphate phosphohydrolase (EC 3.6.1.7), encoded by BN4_11510 or BN4_12807.

Subsystem: Aminobenzoate degradation